Carbon fixation in photosynthetic organisms in secondary endosymbiont of Ctenarytaina eucalypti
Subsystem of Path2Models BMID000000142414, a genome-scale metabolic model of secondary endosymbiont of Ctenarytaina eucalypti. It holds 11 reactions and 8 genes.
The model assigns no subsystems; reactions are grouped by the KEGG pathway of their KEGG reaction, so a group may be only a fragment of its pathway. Arrows are two-way because the pipeline did not curate directions.

1. D-fructose-1,6-bisphosphate D-glyceraldehyde-3-phosphate-lyase (glycerone-phosphate-forming) (MNXR2184_i), EC 4.1.2.13
   D-fructofuranose 1,6-bisphosphate(4-) <-> D-glyceraldehyde 3-phosphate + glycerone phosphate  (intracellular)
   Genes: A359_06570
   KEGG R01068, R01070

2. D-glyceraldehyde-3-phosphate:NAD+ oxidoreductase (phosphorylating) (MNXR2549_i), EC 1.2.1.12, 1.2.1.13, 1.2.1.59
   H(+) + NADH(2-) + 3-phosphonato-D-glyceroyl phosphate(4-) <-> D-glyceraldehyde 3-phosphate + NAD(+) + phosphate  (intracellular)
   Genes: A359_04540
   KEGG R01061

3. D-glyceraldehyde-3-phosphate aldose-ketose-isomerase (MNXR5115_i), EC 5.3.1.1
   glycerone phosphate <-> D-glyceraldehyde 3-phosphate  (intracellular)
   Genes: A359_07110
   KEGG R01015

4. Sedoheptulose-7-phosphate:D-glyceraldehyde-3-phosphate glycolaldehyde transferase (MNXR56324_i), EC 2.2.1.1
   sedoheptulose 7-phosphate(2-) + D-glyceraldehyde 3-phosphate <-> D-xylulose 5-phosphate(2-) + D-ribose 5-phosphate  (intracellular)
   Genes: A359_03860
   KEGG R01641

5. D-ribose-5-phosphate aldose-ketose-isomerase (MNXR55894_i), EC 5.3.1.20, 5.3.1.6
   D-ribulose 5-phosphate(2-) <-> D-ribose 5-phosphate  (intracellular)
   Genes: A359_04290
   KEGG R01056

6. D-Ribulose-5-phosphate 3-epimerase (MNXR4653_i), EC 5.1.3.1
   D-xylulose 5-phosphate(2-) <-> D-ribulose 5-phosphate(2-)  (intracellular)
   Genes: A359_07700
   KEGG R01529

7. D-Fructose 6-phosphate:D-glyceraldehyde-3-phosphate glycolaldehyde transferase (MNXR35646_i), EC 2.2.1.1
   D-xylulose 5-phosphate(2-) + D-erythrose 4-phosphate(2-) <-> D-glyceraldehyde 3-phosphate + beta-D-fructofuranose 6-phosphate(2-)  (intracellular)
   Genes: A359_03860
   KEGG R01067, R01830

8. D-glyceraldehyde-3-phosphate:NADP+ oxidoreductase (phosphorylating) (MNXR2550_i), EC 1.2.1.13, 1.2.1.59
   H(+) + 3-phosphonato-D-glyceroyl phosphate(4-) + NADPH <-> NADP(+) + D-glyceraldehyde 3-phosphate + phosphate  (intracellular)
   Genes: A359_04540
   KEGG R01063

9. D-Fructose-1,6-bisphosphate 1-phosphohydrolase (MNXR39683_i), EC 3.1.3.11
   H2O + D-fructofuranose 1,6-bisphosphate(4-) <-> beta-D-fructofuranose 6-phosphate(2-) + phosphate  (intracellular)
   Genes: A359_09560
   KEGG R00762, R04780

10. Sedoheptulose 1,7-bisphosphate D-glyceraldehyde-3-phosphate-lyase (MNXR2186_i), EC 4.1.2.-, 4.1.2.13
   D-erythrose 4-phosphate(2-) + glycerone phosphate <-> sedoheptulose 1,7-bisphosphate(4-)  (intracellular)
   Genes: A359_06570
   KEGG R01829

11. ATP:3-phospho-D-glycerate 1-phosphotransferase (MNXR4189_i), EC 2.7.2.3
   3-phosphonato-D-glyceroyl phosphate(4-) + ADP <-> 3-phospho-D-glycerate + ATP  (intracellular)
   Genes: A359_06580
   KEGG R01512